Cardiolipin Biosynthesis CL(22:5(7Z,10Z,13Z,16Z,19Z)/22:5(7Z,10Z,13Z,16Z,19Z)/22:6(4Z,7Z,10Z,13Z,16Z,19Z)/18:1(9Z)) (SMP0030140, PW031018)

Organism: Homo sapiens
Category: Metabolite Pathway / Metabolic

Summary:
Cardiolipin (CL) is an important component of the inner mitochondrial membrane where it constitutes about 20% of the total lipid composition. It is essential for the optimal function of numerous enzymes that are involved in mitochondrial energy metabolism. (Wikipedia) Cardiolipin biosynthesis occurs mainly in the mitochondria, but there also exists an alternative synthesis route for CDP-diacylglycerol that takes place in the endoplasmic reticulum. This second route may supplement this pathway. All membrane-localized enzymes are coloured dark green in the image. First, dihydroxyacetone phosphate (or glycerone phosphate) from glycolysis is used by the cytosolic enzyme glycerol-3-phosphate dehydrogenase [NAD(+)] to synthesize sn-glycerol 3-phosphate. Second, the mitochondrial outer membrane enzyme glycerol-3-phosphate acyltransferase esterifies an acyl-group to the sn-1 position of sn-glycerol 3-phosphate to form 1-acyl-sn-glycerol 3-phosphate (lysophosphatidic acid or LPA). Third, the enzyme 1-acyl-sn-glycerol-3-phosphate acyltransferase converts LPA into phosphatidic acid (PA or 1,2-diacyl-sn-glycerol 3-phosphate) by esterifying an acyl-group to the sn-2 position of the glycerol backbone. PA is then transferred to the inner mitochondrial membrane to continue cardiolipin synthesis. Fourth, magnesium-dependent phosphatidate cytidylyltransferase catalyzes the conversion of PA into CDP-diacylglycerol. Fifth, CDP-diacylglycerol--glycerol-3-phosphate 3-phosphatidyltransferase synthesizes phosphatidylglycerophosphate (PGP). Sixth, phosphatidylglycerophosphatase and protein-tyrosine phosphatase dephosphorylates PGP to form phosphatidylglycerol (PG). Last, cardiolipin synthase catalyzes the synthesis of cardiolipin by transferring a phosphatidyl group from a second CDP-diacylglycerol to PG. It requires a divalent metal cation cofactor.

Proteins:
Phosphatidate cytidylyltransferase 2 (CDS2, O95674); Cardiolipin synthase (CRLS1, Q9UJA2); CDP-diacylglycerol--glycerol-3-phosphate 3-phosphatidyltransferase, mitochondrial (PGS1, Q32NB8); Glycerol-3-phosphate acyltransferase 1, mitochondrial (GPAM, Q9HCL2); Glycerol-3-phosphate dehydrogenase [NAD(+)], cytoplasmic (GPD1, P21695); Phosphatidylglycerophosphatase and protein-tyrosine phosphatase 1 (PTPMT1, Q8WUK0); 1-acyl-sn-glycerol-3-phosphate acyltransferase epsilon (AGPAT5, Q9NUQ2)

Metabolites:
CDP-DG(22:5(7Z,10Z,13Z,16Z,19Z)/22:5(7Z,10Z,13Z,16Z,19Z)); CDP-DG(22:6(4Z,7Z,10Z,13Z,16Z,19Z)/18:1(9Z)); CL(22:5(7Z,10Z,13Z,16Z,19Z)/22:5(7Z,10Z,13Z,16Z,19Z)/22:6(4Z,7Z,10Z,13Z,16Z,19Z)/18:1(9Z)); Clupanodonoyl-CoA; Coenzyme A; Cytidine monophosphate; Cytidine triphosphate; Dihydroxyacetone phosphate; Glycerol 3-phosphate; Hydrogen Ion; LPA(22:5(7Z,10Z,13Z,16Z,19Z)/0:0); NAD; NADH; PA(22:5(7Z,10Z,13Z,16Z,19Z)/22:5(7Z,10Z,13Z,16Z,19Z)); PG(22:5(7Z,10Z,13Z,16Z,19Z)/22:5(7Z,10Z,13Z,16Z,19Z)); PGP(22:5(7Z,10Z,13Z,16Z,19Z)/22:5(7Z,10Z,13Z,16Z,19Z)); Phosphate; Pyrophosphate; Water

Steps:
1. NADH + Dihydroxyacetone phosphate + Hydrogen Ion => NAD + Glycerol 3-phosphate; catalyst: Glycerol-3-phosphate dehydrogenase [NAD(+)], cytoplasmic (GPD1)
2. Clupanodonoyl-CoA + Glycerol 3-phosphate => Coenzyme A + LPA(22:5(7Z,10Z,13Z,16Z,19Z)/0:0); catalyst: Glycerol-3-phosphate acyltransferase 1, mitochondrial (GPAM)
3. Clupanodonoyl-CoA + LPA(22:5(7Z,10Z,13Z,16Z,19Z)/0:0) => Coenzyme A + PA(22:5(7Z,10Z,13Z,16Z,19Z)/22:5(7Z,10Z,13Z,16Z,19Z)); catalyst: 1-acyl-sn-glycerol-3-phosphate acyltransferase epsilon (AGPAT5)
4. Cytidine triphosphate + PA(22:5(7Z,10Z,13Z,16Z,19Z)/22:5(7Z,10Z,13Z,16Z,19Z)) => CDP-DG(22:5(7Z,10Z,13Z,16Z,19Z)/22:5(7Z,10Z,13Z,16Z,19Z)) + Pyrophosphate; catalyst: Phosphatidate cytidylyltransferase 2 (CDS2); EC 2.7.7.41
5. CDP-DG(22:5(7Z,10Z,13Z,16Z,19Z)/22:5(7Z,10Z,13Z,16Z,19Z)) + Glycerol 3-phosphate => Cytidine monophosphate + PGP(22:5(7Z,10Z,13Z,16Z,19Z)/22:5(7Z,10Z,13Z,16Z,19Z)); catalyst: CDP-diacylglycerol--glycerol-3-phosphate 3-phosphatidyltransferase, mitochondrial (PGS1); EC 2.7.8.5
6. Water + PGP(22:5(7Z,10Z,13Z,16Z,19Z)/22:5(7Z,10Z,13Z,16Z,19Z)) => PG(22:5(7Z,10Z,13Z,16Z,19Z)/22:5(7Z,10Z,13Z,16Z,19Z)) + Phosphate; catalyst: Phosphatidylglycerophosphatase and protein-tyrosine phosphatase 1 (PTPMT1)
7. CDP-DG(22:6(4Z,7Z,10Z,13Z,16Z,19Z)/18:1(9Z)) + PG(22:5(7Z,10Z,13Z,16Z,19Z)/22:5(7Z,10Z,13Z,16Z,19Z)) => Cytidine monophosphate + CL(22:5(7Z,10Z,13Z,16Z,19Z)/22:5(7Z,10Z,13Z,16Z,19Z)/22:6(4Z,7Z,10Z,13Z,16Z,19Z)/18:1(9Z)); catalyst: Cardiolipin synthase (CRLS1)

Linked pathways:
Glycolysis via Dihydroxyacetone phosphate

References:
PMID 16678169, PMID 21173190, PMID 22409430, PMID 18238778, PMID 16460752, PMID 24549054, PMID 7772607, PMID 14702039, PMID 17974005